Organism: Escherichia coli
Category: Metabolic

Summary:
Phospholipids are membrane components in E. coli. The major phospholipids of E. coli are phosphatidylethanolamine, phosphatidylglycerol and cardiolipin. All phospholipids contain sn-glycerol-3-phosphate esterified with fatty acids at the sn-1 and sn-2 positions. The reaction starts from a glycerone phosphate (dihydroxyacetone phosphate) produced in glycolysis. The glycerone phosphate is transformed to a sn-glycerol 3-phosphate (glycerol 3 phosphate) by NADPH driven glycerol-3-phosphate dehydrogenase. Sn-glycerol 3-phosphate is transformed to a 1-acyl-sn-glycerol 3-phosphate(1-oleyl-2-lyso-phosphatidate , 1-palmitoylglycerol 3-phosphate , 1-stearoyl-sn-glycerol 3-phosphate). This can be achieve by a sn-glycerol-3-phosphate 1-0-acyltransferase that interacts either with a long-chain acyl-CoA or with an acyl-[acp]. The 1-acyl-sn-glycerol 3-phosphate is transformed into a 1,2-diacyl-sn-glycerol 3-phosphate through a 1-acylglycerol-3-phosphate O-acyltransferase. This compound is then converted into a CPD-diacylglycerol through a CTP (phosphatidate cytididyltransferase. CPD-diacylglycerol can be transformed either to a L-1-phosphatidylserine or a L-1-phosphatidylglycerol-phosphate through a phosphatidylserine synthase or a phosphatidylglycerophosphate synthase respectively. The L-1-phosphatidylserine transforms into L-1-phosphatidylethanolamine through a phosphatidylserine decarboxylase, o the other hand L-1-phosphatidylglycerol-phosphate gets transformed into a L-1-phosphatidyl-glycerol through a phosphatidylglycerophosphatase. These 2 products combines produce a cardiolipin and a ethanolamine. The L-1 phosphatidyl-glycerol can also interact with cardiolipin synthase resulting in a glycerol and a cardiolipin.

References:
PMID 26443744

Pathway: Phospholipid Biosynthesis CL(10:0/16:0/18:1(9Z)/22:1(11Z)) (PW756839)